Pathway: Aminobenzoate degradation - Nocardioides sp. Arc9.136
KEGG pathway nocr00627
Organism: Nocardioides sp. Arc9.136 (Prokaryotes > Bacteria > Actinomycetota > Nocardioides)
Derived from the reference map by orthology, which does not show that the pathway is active here.
Only part of this genome's gene assignments is listed here.
Class: Metabolism > Xenobiotics biodegradation and metabolism

## Reactions
* Crotonoyl-CoA => (S)-3-Hydroxybutanoyl-CoA. (S)-3-Hydroxybutanoyl-CoA <=> Crotonoyl-CoA + H2O (R03026, EC 4.2.1.17). Catalysed by enoyl-CoA hydratase: OSR43_13480, OSR43_15760.
* Benzamide => Benzoate. Benzamide + H2O <=> Benzoate + Ammonia (R05590, EC 3.5.1.4). Catalysed by amidase: OSR43_05260, OSR43_13225, OSR43_16735.
